1262991.0 (lanl/friendlyNets): Glycolysis / Gluconeogenesis
Organism: Firmicutes bacterium CAG:882
10 reactions and 13 genes.
The model file names no subsystems; reactions are grouped by the subsystem or pathway that their identifiers have in BiGG, VMH, KEGG or MetaCyc, so a group may be only a fragment of its pathway.

1. ATP:oxaloacetate carboxy-lyase (transphosphorylating;phosphoenolpyruvate-forming) (rxn00247_c0), EC 4.1.1.49
   Oxaloacetate + ATP -> CO2 + Phosphoenolpyruvate + ADP  (cytosol)
   Genes: CDD64496.1

2. 2-phospho-D-glycerate hydro-lyase (phosphoenolpyruvate-forming) (rxn00459_c0), EC 4.2.1.11
   2-Phospho-D-glycerate <-> H2O + Phosphoenolpyruvate  (cytosol)
   Genes: CDD65947.1

3. beta-D-Glucose 6-phosphate ketol-isomerase (rxn02380_c0), EC 5.3.1.9
   beta-D-Glucose 6-phosphate <-> D-fructose-6-phosphate  (cytosol)
   Genes: CDD65552.1

4. (S)-Lactate:NAD+ oxidoreductase (rxn00499_c0), EC 1.1.1.27
   NAD + L-Lactate <-> NADH + Pyruvate + H+  (cytosol)
   Genes: CDD64304.1

5. ATP:pyruvate 2-O-phosphotransferase (rxn00148_c0), EC 2.7.1.40
   ATP + Pyruvate -> ADP + Phosphoenolpyruvate + H+  (cytosol)
   Genes: CDD65320.1

6. pyruvate:thiamin diphosphate acetaldehydetransferase (decarboxylating) (rxn00011_c0), EC 1.2.4.1, 2.2.1.6, 4.1.1.1
   Pyruvate + TPP + H+ -> 2-Hydroxyethyl-ThPP + CO2  (cytosol)
   Genes: CDD63697.1 and CDD66213.1

7. 2-Phospho-D-glycerate 2,3-phosphomutase (rxn01106_c0), EC 5.4.2.1, 5.4.2.11, 5.4.2.12
   2-Phospho-D-glycerate <-> 3-Phosphoglycerate  (cytosol)
   Genes: CDD66071.1 or CDD66152.1

8. Ethanol:NAD+ oxidoreductase (rxn00543_c0), EC 1.1.1.1, 1.1.1.71
   Ethanol + NAD <-> NADH + H+ + Acetaldehyde  (cytosol)
   Genes: CDD66399.1 or CDD63549.1

9. Acetaldehyde:NAD+ oxidoreductase (rxn00506_c0), EC 1.2.1.3, 1.2.1.5
   H2O + NAD + Acetaldehyde -> NADH + Acetate + 2 H+  (cytosol)
   Genes: CDD66400.1

10. D-glucose 1-epimerase (rxn01171_c0), EC 5.1.3.3
   D-Glucose <-> beta-D-Glucose  (cytosol)
   Genes: CDD66572.1

Genes: CDD64496.1, CDD65320.1, CDD66400.1, CDD65552.1, CDD64304.1, CDD66071.1, CDD66152.1, CDD66399.1, CDD63549.1, CDD63697.1, CDD66213.1, CDD65947.1, CDD66572.1